# Pyruvate metabolism - Luteolibacter sp. Populi
KEGG pathway lup00620
Organism: Luteolibacter sp. Populi (Prokaryotes > Bacteria > Verrucomicrobiota > Luteolibacter)
The steps and any description are KEGG's general ones. This genome's genes are matched to them by orthology.
Only part of this genome's gene assignments is listed here.
Class: Metabolism > Carbohydrate metabolism

## CAM (Crassulacean acid metabolism), dark (module M00168, complete in this genome)
1) Phosphoenolpyruvate + CO2 => Oxaloacetate. Orthophosphate + Oxaloacetate <=> H2O + Phosphoenolpyruvate + CO2 (R00345, EC 4.1.1.31). Catalysed by phosphoenolpyruvate carboxylase: ABWK72_12940.
2) Oxaloacetate <=> (S)-Malate. (S)-Malate + NAD+ <=> Oxaloacetate + NADH + H+ (R00342, EC 1.1.1.37). Catalysed by malate dehydrogenase: ABWK72_24965.

## Further reactions
- Pyruvate + Thiamin diphosphate => 2-(alpha-Hydroxyethyl)thiamine diphosphate. Pyruvate + Thiamin diphosphate <=> 2-(alpha-Hydroxyethyl)thiamine diphosphate + CO2 (R00014, EC 1.2.4.1). Catalysed by pyruvate dehydrogenase E1 component subunit beta: ABWK72_15990.
- 2-(alpha-Hydroxyethyl)thiamine diphosphate + Enzyme N6-(lipoyl)lysine <=> [Dihydrolipoyllysine-residue acetyltransferase] S-acetyldihydrolipoyllysine + Thiamin diphosphate (R03270, EC 1.2.4.1). Catalysed by pyruvate dehydrogenase E1 component subunit beta: ABWK72_15990.
- Enzyme N6-(dihydrolipoyl)lysine <=> Enzyme N6-(lipoyl)lysine. Enzyme N6-(dihydrolipoyl)lysine + NAD+ <=> Enzyme N6-(lipoyl)lysine + NADH + H+ (R07618, EC 1.8.1.4). Catalysed by dihydrolipoyl dehydrogenase: lpdA (ABWK72_15955).
- Pyruvate <=> Phosphoenolpyruvate. ATP + Pyruvate + Orthophosphate <=> AMP + Phosphoenolpyruvate + Diphosphate (R00206, EC 2.7.9.1). Catalysed by pyruvate, orthophosphate dikinase: ppdK (ABWK72_18645).
- Phosphoenolpyruvate => Pyruvate. ATP + Pyruvate <=> ADP + Phosphoenolpyruvate (R00200, EC 2.7.1.40). Catalysed by pyruvate kinase: pyk (ABWK72_05315).
- Acetate <=> Acetyl adenylate. ATP + Acetate <=> Diphosphate + Acetyl adenylate (R00316, EC 6.2.1.1). Catalysed by acetyl-CoA synthetase: acs (ABWK72_04310).
- Acetyl adenylate <=> Acetyl-CoA. Acetyl adenylate + CoA <=> AMP + Acetyl-CoA (R00236, EC 6.2.1.1). Catalysed by acetyl-CoA synthetase: acs.
- Acetyl-CoA => Malonyl-CoA. ATP + Acetyl-CoA + HCO3- <=> ADP + Orthophosphate + Malonyl-CoA (R00742, EC 6.4.1.2). Catalysed by acetyl-CoA carboxylase, biotin carboxylase subunit: accC (ABWK72_15415); acetyl-CoA carboxylase carboxyl transferase subunit beta: accD (ABWK72_08210); acetyl-CoA carboxylase biotin carboxyl carrier protein: accB (ABWK72_15420).
- Acetyl-CoA => alpha-Isopropylmalate. alpha-Isopropylmalate + CoA <=> Acetyl-CoA + 3-Methyl-2-oxobutanoic acid + H2O (R01213, EC 2.3.3.13). Catalysed by 2-isopropylmalate synthase: cimA (ABWK72_09600), leuA (ABWK72_15490).
- Phosphoenolpyruvate => Pyruvate. Nucleoside triphosphate + Pyruvate <=> NDP + Phosphoenolpyruvate (R02320, EC 2.7.1.40). Catalysed by pyruvate kinase: pyk.
- Oxaloacetate <=> Phosphoenolpyruvate. GTP + Oxaloacetate <=> GDP + Phosphoenolpyruvate + CO2 (R00431, EC 4.1.1.32). Catalysed by phosphoenolpyruvate carboxykinase (GTP): ABWK72_19985.
- Oxaloacetate <=> Phosphoenolpyruvate. ITP + Oxaloacetate <=> IDP + Phosphoenolpyruvate + CO2 (R00726, EC 4.1.1.32). Catalysed by phosphoenolpyruvate carboxykinase (GTP): ABWK72_19985.
- (S)-Malate <=> Fumarate. (S)-Malate <=> Fumarate + H2O (R01082, EC 4.2.1.2). Catalysed by fumarate hydratase, class I: ABWK72_11135.
- (S)-Malate <=> Oxaloacetate. (S)-Malate + FAD <=> Oxaloacetate + FADH2 (R01257, EC 1.1.5.4). Catalysed by malate dehydrogenase (quinone): mqo (ABWK72_02650).
- (R)-S-Lactoylglutathione => (R)-Lactate. (R)-S-Lactoylglutathione + H2O <=> Glutathione + (R)-Lactate (R01736, EC 3.1.2.6). Catalysed by hydroxyacylglutathione hydrolase: ABWK72_00330.

## Modules complete in this genome
- CAM (Crassulacean acid metabolism), dark (M00168)
